One subsystem of AGORA2 Lachnoclostridium nov ERR171273, a genome-scale metabolic model of Lachnoclostridium nov ERR171273, version 2.01: 13 reactions and 13 genes.
Reactions are grouped by the subsystem they have in other AGORA2 strains.

- 5-amino-1-(5-phospho-D-ribosyl)imidazole-4-carboxylate + H+ -> 5-amino-1-(5-phospho-D-ribosyl)imidazole + CO2 in the cytoplasm. 5aizc decarboxylase (EC 4.1.1.21), encoded by (unknown gene and ERR171273.contigs.RAST.CDS.846) or ERR171273.contigs.RAST.CDS.846. MetaNetX MNXR81638.
- Adenosine + H2O + H+ -> Inosine + Ammonium in the cytoplasm. Adenosine Deaminase (EC 3.5.4.4), encoded by ERR171273.contigs.RAST.CDS.2775. Rhea 24411; KEGG R01560; MetaNetX MNXR95432.
- Inosine + phosphate <-> Hypoxanthine + alpha-D-Ribose 1-phosphate in the cytoplasm. Purine-Nucleoside Phosphorylase (Inosine) (EC 2.4.2.1, 2.4.2.15), encoded by ERR171273.contigs.RAST.CDS.1171. Rhea 27649; KEGG R01863; MetaNetX MNXR103347.
- Deoxyinosine + phosphate <-> 2-Deoxy-D-ribose 1-phosphate + Hypoxanthine in the cytoplasm. Purine-Nucleoside Phosphorylase (Deoxyinosine) (EC 2.4.2.1, 2.4.2.4), encoded by ERR171273.contigs.RAST.CDS.1171. Rhea 27753; KEGG R02748; MetaNetX MNXR103348.
- 2-deoxyadenosine + phosphate <-> 2-Deoxy-D-ribose 1-phosphate + Adenine in the cytoplasm. Purine-Nucleoside Phosphorylase (Deoxyadenosine) (EC 2.4.2.1), encoded by ERR171273.contigs.RAST.CDS.1171. Rhea 27745; KEGG R02557; MetaNetX MNXR103344.
- Deoxyguanosine + phosphate <-> 2-Deoxy-D-ribose 1-phosphate + Guanine in the cytoplasm. Purine-Nucleoside Phosphorylase (Deoxyguanosine) (EC 2.4.2.1, 2.4.2.4), encoded by ERR171273.contigs.RAST.CDS.1171. Rhea 27741; KEGG R01969; MetaNetX MNXR103346.
- Guanine + H2O + H+ -> Ammonium + Xanthine in the cytoplasm. Guanine Deaminase (EC 3.5.4.3), encoded by ERR171273.contigs.RAST.CDS.607. Rhea 14668; KEGG R01676; MetaNetX MNXR100464.
- Diphosphate + Xanthosine 5-phosphate <-> 5-Phospho-alpha-D-ribose 1-diphosphate + Xanthine in the cytoplasm. Xanthine phosphoribosyltransferase, reversible (EC 2.4.2.22, 2.4.2.8), encoded by ERR171273.contigs.RAST.CDS.2476 or ERR171273.contigs.RAST.CDS.1379. MetaNetX MNXR70076.
- H2O + NAD+ + Xanthine -> H+ + NADH + Urate in the cytoplasm. Xanthine:NAD+ Oxidoreductase (EC 1.17.1.4), encoded by (ERR171273.contigs.RAST.CDS.606 or ERR171273.contigs.RAST.CDS.588) and ERR171273.contigs.RAST.CDS.605 and ERR171273.contigs.RAST.CDS.604. MetaNetX MNXR5348.
- Guanosine + phosphate <-> Guanine + alpha-D-Ribose 1-phosphate in the cytoplasm. Purine-Nucleoside Phosphorylase (Guanosine) (EC 2.4.2.1, 2.4.2.15), encoded by ERR171273.contigs.RAST.CDS.1171. Rhea 13236; KEGG R02147; MetaNetX MNXR103345.
- Allantoin + H2O -> allantoate + H+ in the cytoplasm. allantoinase (EC 3.5.2.5), encoded by ERR171273.contigs.RAST.CDS.1409 or ERR171273.contigs.RAST.CDS.1407. MetaNetX MNXR81659.
- NAD+ + (-)-Ureidoglycolate -> H+ + NADH + Oxalureate in the cytoplasm. ureidoglycolate dehydrogenase (EC 1.1.1.154), encoded by ERR171273.contigs.RAST.CDS.1403. MetaNetX MNXR5296.
- NADP+ + (-)-Ureidoglycolate <-> H+ + NADPH + Oxalureate in the cytoplasm. (S)-urdglyc[c]:nad[c]P+ oxidoreductase (EC 1.1.1.154), encoded by ERR171273.contigs.RAST.CDS.1403. MetaNetX MNXR6856.

Genes: ERR171273.contigs.RAST.CDS.846, ERR171273.contigs.RAST.CDS.2775, ERR171273.contigs.RAST.CDS.1409, ERR171273.contigs.RAST.CDS.1407, ERR171273.contigs.RAST.CDS.607, ERR171273.contigs.RAST.CDS.1171, ERR171273.contigs.RAST.CDS.1403, ERR171273.contigs.RAST.CDS.2476, ERR171273.contigs.RAST.CDS.1379, ERR171273.contigs.RAST.CDS.606, ERR171273.contigs.RAST.CDS.588, ERR171273.contigs.RAST.CDS.605, ERR171273.contigs.RAST.CDS.604

Subsystem: Purine catabolism